Pyruvate metabolism in Gardnerella vaginalis ATCC 14018 = JCM 11026
Subsystem of 585528.15 (emmamglass/bacterialvaginosis_interactions), a genome-scale metabolic model of Gardnerella vaginalis ATCC 14018 = JCM 11026. It holds 4 reactions and 4 genes.
The model file names no subsystems; reactions are grouped by the subsystem or pathway that their identifiers have in BiGG, VMH, KEGG or MetaCyc, so a group may be only a fragment of its pathway.
The model names genes by KEGG entries, such as gvg:HMPREF0421_20976. These are probably homologs, not this organism's own genes.

- NTP + Pyruvate <=> NDP + Phosphoenolpyruvate + H+ in the cytosol. NTP:pyruvate O2-phosphotransferase (EC 2.7.1.40), encoded by gvg:HMPREF0421_20976.
- H2O + CO2 + Phosphoenolpyruvate <=> Phosphate + Oxaloacetate + H+ in the cytosol. Phosphoenolpyruvate Carboxylase (EC 4.1.1.31), encoded by gvg:HMPREF0421_20155.
- (R)-S-Lactoylglutathione + H2O <=> GSH + D-Lactate + H+ in the cytosol. Glyoxalase Ii (EC 3.1.2.6), encoded by hde:HDEF_2129.
- CoA + Pyruvate <=> Acetyl-CoA + Formate in the cytosol. Pyruvate Formate Lyase (EC 2.3.1.54), encoded by gvg:HMPREF0421_20633.